One carbon pool by folate in Verminephrobacter eiseniae
Subsystem of 364317.0 (lanl/friendlyNets), a genome-scale metabolic model of Verminephrobacter eiseniae. It holds 8 reactions and 7 genes.
The model file names no subsystems; reactions are grouped by the subsystem or pathway that their identifiers have in BiGG, VMH, KEGG or MetaCyc, so a group may be only a fragment of its pathway.

- 5-Methyltetrahydrofolate + NADP ⇌ 5-10-Methylenetetrahydrofolate + NADPH + H+ in the cytosol. 5-methyltetrahydrofolate:NADP+ oxidoreductase (EC 1.5.1.20), encoded by WP_265306358.1.
- NADP + 5-10-Methylenetetrahydrofolate ⇌ 5-10-Methenyltetrahydrofolate + NADPH in the cytosol. 5,10-methylenetetrahydrofolate:NADP+ oxidoreductase (EC 1.5.1.5), encoded by WP_041950702.1.
- H2O + 5-10-Methenyltetrahydrofolate ⇌ H+ + 10-Formyltetrahydrofolate in the cytosol. 5,10-Methenyltetrahydrofolate 5-hydrolase(decyclizing) (EC 3.5.4.9), encoded by WP_041950702.1.
- N-Formyl-GAR + 2 H+ + Tetrahydrofolate ⇌ GAR + H2O + 5-10-Methenyltetrahydrofolate in the cytosol. rxn03005 (EC 2.1.2.2), encoded by WP_265303666.1.
- H2O + 5-10-Methenyltetrahydrofolate ⇌ H+ + 5-Formyltetrahydrofolate in the cytosol. S-Aminomethyldihydrolipoylprotein:(6S)-tetrahydrofolate aminomethyltransferase (ammonia-forming) (EC 2.1.2.10), encoded by WP_265297365.1.
- 5-Formyltetrahydrofolate + ATP → ADP + Phosphate + 5-10-Methenyltetrahydrofolate in the cytosol. 5-Formyltetrahydrofolate cyclo-ligase (ADP-forming) (EC 6.3.3.2), encoded by WP_011809239.1.
- NADP + Tetrahydrofolate ⇌ NADPH + H+ + Dihydrofolate in the cytosol. 5,6,7,8-Tetrahydrofolate:NADP+ oxidoreductase (EC 1.5.1.3), encoded by WP_265305811.1 or WP_265298591.1.
- Dihydrofolate + NADP ⇌ Folate + NADPH + H+ in the cytosol. Dihydrofolate:NADP+ oxidoreductase (EC 1.5.1.3), encoded by WP_265305811.1 or WP_265298591.1.